Lactobacillus fermentum 3872 (Tjmoutinho/Lactobacillus): alpha-Linolenic acid metabolism
Organism: Limosilactobacillus fermentum 3872
3 reactions and 1 gene.
The model file names no subsystems; reactions are grouped by the subsystem or pathway that their identifiers have in BiGG, VMH, KEGG or MetaCyc, so a group may be only a fragment of its pathway.

reaction | equation | compartment | EC | gene rule | PMID
rxn07680_c: rxn07680 | NAD + 3-Hydroxy-OPC8-CoA <-> NADH + H+ + 3-Oxo-OPC8-CoA | cytosol | 1.1.1.211, 1.1.1.35 | 1381124_._3_._peg_._2012 | -
rxn07688_c: rxn07688 | NAD + 3-Hydroxy-OPC4-CoA <-> NADH + H+ + 3-Oxo-OPC4-CoA | cytosol | 1.1.1.211, 1.1.1.35 | 1381124_._3_._peg_._2012 | -
rxn07684_c: rxn07684 | NAD + 3-Hydroxy-OPC6-CoA <-> NADH + H+ + 3-Oxo-OPC6-CoA | cytosol | 1.1.1.211, 1.1.1.35 | 1381124_._3_._peg_._2012 | -